A KEGG organism pathway
Organism: Sulfitobacter sp. CB2047 (Prokaryotes > Bacteria > Alphaproteobacteria > Sulfitobacter)
Derived from the reference map by orthology, which does not show that the pathway is active here.
Only part of this genome's gene assignments is listed here.

Reaction sequence 1:
1. Pyruvate => (S)-2-Acetolactate. (S)-2-Acetolactate + CO2 <=> 2 Pyruvate (R00226, EC 2.2.1.6). Catalysed by acetolactate synthase I/III small subunit: ilvN (IV89_001917).
2. (S)-2-Acetolactate <=> 3-Hydroxy-3-methyl-2-oxobutanoic acid (R05071, EC 1.1.1.86). Catalysed by ketol-acid reductoisomerase: ilvC (IV89_001382).
3. 3-Hydroxy-3-methyl-2-oxobutanoic acid => (R)-2,3-Dihydroxy-3-methylbutanoate. (R)-2,3-Dihydroxy-3-methylbutanoate + NADP+ <=> 3-Hydroxy-3-methyl-2-oxobutanoic acid + NADPH + H+ (R04440, EC 1.1.1.86). Catalysed by ketol-acid reductoisomerase: ilvC.
- Alternative to steps 2-3: (S)-2-Acetolactate => (R)-2,3-Dihydroxy-3-methylbutanoate. (R)-2,3-Dihydroxy-3-methylbutanoate + NADP+ <=> (S)-2-Acetolactate + NADPH + H+ (R04439, EC 1.1.1.86). Catalysed by ketol-acid reductoisomerase: ilvC.
4. (R)-2,3-Dihydroxy-3-methylbutanoate => 3-Methyl-2-oxobutanoic acid. (R)-2,3-Dihydroxy-3-methylbutanoate <=> 3-Methyl-2-oxobutanoic acid + H2O (R04441, EC 4.2.1.9). Catalysed by dihydroxy-acid dehydratase: ilvD (IV89_000538).
5. 3-Methyl-2-oxobutanoic acid <=> L-Valine. L-Valine + 2-Oxoglutarate <=> 3-Methyl-2-oxobutanoic acid + L-Glutamate (R01214, EC 2.6.1.42). Catalysed by branched-chain amino acid aminotransferase: IV89_003186.
6. New starting compound: 2-Oxobutanoate => (S)-2-Aceto-2-hydroxybutanoate. Pyruvate + 2-Oxobutanoate <=> (S)-2-Aceto-2-hydroxybutanoate + CO2 (R08648, EC 2.2.1.6). Catalysed by acetolactate synthase I/III small subunit: ilvN.
7. (S)-2-Aceto-2-hydroxybutanoate <=> (R)-3-Hydroxy-3-methyl-2-oxopentanoate (R05069, EC 1.1.1.86). Catalysed by ketol-acid reductoisomerase: ilvC.
8. (R)-3-Hydroxy-3-methyl-2-oxopentanoate => (R)-2,3-Dihydroxy-3-methylpentanoate. (R)-2,3-Dihydroxy-3-methylpentanoate + NADP+ <=> (R)-3-Hydroxy-3-methyl-2-oxopentanoate + NADPH + H+ (R05068, EC 1.1.1.86). Catalysed by ketol-acid reductoisomerase: ilvC.
9. (R)-2,3-Dihydroxy-3-methylpentanoate => (S)-3-Methyl-2-oxopentanoic acid. (R)-2,3-Dihydroxy-3-methylpentanoate <=> (S)-3-Methyl-2-oxopentanoic acid + H2O (R05070, EC 4.2.1.9). Catalysed by dihydroxy-acid dehydratase: ilvD.
10. (S)-3-Methyl-2-oxopentanoic acid <=> L-Isoleucine. L-Isoleucine + 2-Oxoglutarate <=> (S)-3-Methyl-2-oxopentanoic acid + L-Glutamate (R02199, EC 2.6.1.42). Catalysed by branched-chain amino acid aminotransferase: IV89_003186.

Reaction sequence 2:
1. Phosphoenolpyruvate + D-Erythrose 4-phosphate => 2-Dehydro-3-deoxy-D-arabino-heptonate 7-phosphate. Phosphoenolpyruvate + D-Erythrose 4-phosphate + H2O <=> 2-Dehydro-3-deoxy-D-arabino-heptonate 7-phosphate + Orthophosphate (R01826, EC 2.5.1.54). Catalysed by 3-deoxy-7-phosphoheptulonate synthase: IV89_001714.
2. 2-Dehydro-3-deoxy-D-arabino-heptonate 7-phosphate => 3-Dehydroquinate. 2-Dehydro-3-deoxy-D-arabino-heptonate 7-phosphate <=> 3-Dehydroquinate + Orthophosphate (R03083, EC 4.2.3.4). Catalysed by 3-dehydroquinate synthase: IV89_001857.
3. 3-Dehydroquinate => 3-Dehydroshikimate. 3-Dehydroquinate <=> 3-Dehydroshikimate + H2O (R03084, EC 4.2.1.10). Catalysed by 3-dehydroquinate dehydratase II: aroQ (IV89_000140), aroQ (IV89_001728).
4. 3-Dehydroshikimate => Shikimate. Shikimate + NADP+ <=> 3-Dehydroshikimate + NADPH + H+ (R02413, EC 1.1.1.25). Catalysed by shikimate dehydrogenase: IV89_000360.
5. Shikimate => Shikimate 3-phosphate. ATP + Shikimate <=> ADP + Shikimate 3-phosphate (R02412, EC 2.7.1.71). Catalysed by shikimate kinase: IV89_001858.
6. Shikimate 3-phosphate => 5-O-(1-Carboxyvinyl)-3-phosphoshikimate. Phosphoenolpyruvate + Shikimate 3-phosphate <=> Orthophosphate + 5-O-(1-Carboxyvinyl)-3-phosphoshikimate (R03460, EC 2.5.1.19). Catalysed by 3-phosphoshikimate 1-carboxyvinyltransferase: aroA (IV89_001129).
7. 5-O-(1-Carboxyvinyl)-3-phosphoshikimate => Chorismate. 5-O-(1-Carboxyvinyl)-3-phosphoshikimate <=> Chorismate + Orthophosphate (R01714, EC 4.2.3.5). Catalysed by chorismate synthase: aroC (IV89_003189).

Reaction sequence 3:
1. Chorismate => Anthranilate. Chorismate + Ammonia <=> Anthranilate + Pyruvate + H2O (R00985, EC 4.1.3.27). Catalysed by anthranilate synthase component I: IV89_001568; anthranilate synthase component II: IV89_001565. Alternatively: Chorismate + L-Glutamine <=> Anthranilate + Pyruvate + L-Glutamate (R00986, EC 4.1.3.27). Catalysed by anthranilate synthase component I: IV89_001568; anthranilate synthase component II: IV89_001565.
2. Anthranilate => N-(5-Phospho-D-ribosyl)anthranilate. N-(5-Phospho-D-ribosyl)anthranilate + Diphosphate <=> Anthranilate + 5-Phospho-alpha-D-ribose 1-diphosphate (R01073, EC 2.4.2.18). Catalysed by anthranilate phosphoribosyltransferase: trpD (IV89_001564).
3. N-(5-Phospho-D-ribosyl)anthranilate <=> 1-(2-Carboxyphenylamino)-1-deoxy-D-ribulose 5-phosphate (R03509, EC 5.3.1.24). Catalysed by phosphoribosylanthranilate isomerase: IV89_001135.
4. 1-(2-Carboxyphenylamino)-1-deoxy-D-ribulose 5-phosphate => Indoleglycerol phosphate. 1-(2-Carboxyphenylamino)-1-deoxy-D-ribulose 5-phosphate <=> Indoleglycerol phosphate + CO2 + H2O (R03508, EC 4.1.1.48). Catalysed by indole-3-glycerol phosphate synthase: trpC (IV89_001562).
5. Indoleglycerol phosphate => L-Tryptophan. L-Serine + Indoleglycerol phosphate <=> L-Tryptophan + D-Glyceraldehyde 3-phosphate + H2O (R02722, EC 4.2.1.20). Catalysed by tryptophan synthase alpha chain: IV89_002840; tryptophan synthase beta chain: trpB (IV89_002848).

Reaction sequence 4:
1. Glycerone phosphate <=> D-Glyceraldehyde 3-phosphate. D-Glyceraldehyde 3-phosphate <=> Glycerone phosphate (R01015, EC 5.3.1.1). Catalysed by triosephosphate isomerase (TIM): IV89_002045.
2. D-Glyceraldehyde 3-phosphate <=> 3-Phospho-D-glyceroyl phosphate. D-Glyceraldehyde 3-phosphate + Orthophosphate + NAD+ <=> 3-Phospho-D-glyceroyl phosphate + NADH + H+ (R01061, EC 1.2.1.12). Catalysed by glyceraldehyde 3-phosphate dehydrogenase (phosphorylating): gap (IV89_002076), gap (IV89_002078).
3. 3-Phospho-D-glyceroyl phosphate <=> 3-Phospho-D-glycerate. ATP + 3-Phospho-D-glycerate <=> ADP + 3-Phospho-D-glyceroyl phosphate (R01512, EC 2.7.2.3). Catalysed by phosphoglycerate kinase: IV89_002099.
4. 3-Phospho-D-glycerate <=> 2-Phospho-D-glycerate. 2-Phospho-D-glycerate <=> 3-Phospho-D-glycerate (R01518, EC 5.4.2.12). Catalysed by 2,3-bisphosphoglycerate-independent phosphoglycerate mutase: IV89_000530.
5. 2-Phospho-D-glycerate <=> Phosphoenolpyruvate. 2-Phospho-D-glycerate <=> Phosphoenolpyruvate + H2O (R00658, EC 4.2.1.11). Catalysed by enolase 1/2/3: eno (IV89_001617).
6. Phosphoenolpyruvate => Pyruvate. ATP + Pyruvate <=> ADP + Phosphoenolpyruvate (R00200, EC 2.7.1.40). Catalysed by pyruvate kinase: pyk (IV89_003039).

Reaction sequence 5:
1. D-Fructose 6-phosphate + D-Glyceraldehyde 3-phosphate <=> D-Erythrose 4-phosphate + D-Xylulose 5-phosphate (R01067, EC 2.2.1.1). Catalysed by transketolase: tkt (IV89_002073).
2. D-Erythrose 4-phosphate + D-Fructose 6-phosphate <=> Sedoheptulose 7-phosphate + D-Glyceraldehyde 3-phosphate. Sedoheptulose 7-phosphate + D-Glyceraldehyde 3-phosphate <=> D-Erythrose 4-phosphate + D-Fructose 6-phosphate (R08575, EC 2.2.1.2). Catalysed by transaldolase: fsa (IV89_002825).
3. Sedoheptulose 7-phosphate + D-Glyceraldehyde 3-phosphate <=> D-Ribose 5-phosphate + D-Xylulose 5-phosphate (R01641, EC 2.2.1.1). Catalysed by transketolase: tkt.
4. D-Xylulose 5-phosphate <=> D-Ribulose 5-phosphate. D-Ribulose 5-phosphate <=> D-Xylulose 5-phosphate (R01529, EC 5.1.3.1). Catalysed by ribulose-phosphate 3-epimerase: IV89_002623.
5. D-Ribulose 5-phosphate <=> D-Ribose 5-phosphate. D-Ribose 5-phosphate <=> D-Ribulose 5-phosphate (R01056, EC 5.3.1.6). Catalysed by ribose 5-phosphate isomerase A: rpiA (IV89_002262).

Reaction sequence 6 (genes listed for only part of it):
1. L-Glutamate => N-Acetyl-L-glutamate. Acetyl-CoA + L-Glutamate <=> CoA + N-Acetyl-L-glutamate (R00259, EC 2.3.1.1). Catalysed by glutamate N-acetyltransferase / amino-acid N-acetyltransferase: argJ (IV89_000307).
2. N-Acetyl-L-glutamate => N-Acetyl-L-glutamate 5-phosphate. ATP + N-Acetyl-L-glutamate <=> ADP + N-Acetyl-L-glutamate 5-phosphate (R02649, EC 2.7.2.8). Catalysed by acetylglutamate kinase: argB (IV89_000920).
3. N-Acetyl-L-glutamate 5-phosphate => N-Acetyl-L-glutamate 5-semialdehyde. Reaction R03443.
4. N-Acetyl-L-glutamate 5-semialdehyde => N-Acetylornithine. Reaction R02283.
5. N-Acetylornithine => L-Ornithine. N-Acetylornithine + H2O <=> Acetate + L-Ornithine (R00669, EC 3.5.1.16). Catalysed by acetylornithine deacetylase: argE (IV89_001462). Alternatively: N-Acetylornithine + L-Glutamate <=> L-Ornithine + N-Acetyl-L-glutamate (R02282, EC 2.3.1.35). Catalysed by glutamate N-acetyltransferase / amino-acid N-acetyltransferase: argJ.

Reaction sequence 7:
1. Oxaloacetate + Acetyl-CoA => Citrate. Citrate + CoA <=> Acetyl-CoA + H2O + Oxaloacetate (R00351, EC 2.3.3.1). Catalysed by citrate synthase: gltA (IV89_001556).
2. Citrate => Isocitrate. Citrate <=> cis-Aconitate + H2O (R01325, EC 4.2.1.3). Catalysed by aconitate hydratase A / 2-methylisocitrate dehydratase: acnA (IV89_001343). Then: Isocitrate <=> cis-Aconitate + H2O (R01900, EC 4.2.1.3). Catalysed by aconitate hydratase A / 2-methylisocitrate dehydratase: acnA. Alternatively: Citrate <=> Isocitrate (R01324, EC 4.2.1.3). Catalysed by aconitate hydratase A / 2-methylisocitrate dehydratase: acnA.
3. Isocitrate => 2-Oxoglutarate. Isocitrate + NADP+ <=> Oxalosuccinate + NADPH + H+ (R01899, EC 1.1.1.42). Catalysed by isocitrate dehydrogenase: IV89_000756, IV89_001961. Then: Oxalosuccinate <=> 2-Oxoglutarate + CO2 (R00268, EC 1.1.1.42). Catalysed by isocitrate dehydrogenase: IV89_000756, IV89_001961. Alternatively: Isocitrate + NADP+ <=> 2-Oxoglutarate + CO2 + NADPH + H+ (R00267, EC 1.1.1.42). Catalysed by isocitrate dehydrogenase: IV89_000756, IV89_001961.

Reaction sequence 8:
1. Carbamoyl phosphate + L-Ornithine => L-Citrulline. Carbamoyl phosphate + L-Ornithine <=> Orthophosphate + L-Citrulline (R01398, EC 2.1.3.3). Catalysed by ornithine carbamoyltransferase: argF (IV89_002769).
2. L-Citrulline + L-Aspartate => N-(L-Arginino)succinate. ATP + L-Citrulline + L-Aspartate <=> AMP + Diphosphate + N-(L-Arginino)succinate (R01954, EC 6.3.4.5). Catalysed by argininosuccinate synthase: IV89_000339.
3. N-(L-Arginino)succinate => L-Arginine + Fumarate. N-(L-Arginino)succinate <=> Fumarate + L-Arginine (R01086, EC 4.3.2.1). Catalysed by argininosuccinate lyase: argH (IV89_002905).

Reaction sequence 9 (genes listed for only part of it):
1. 5-Phospho-alpha-D-ribose 1-diphosphate => 1-(5-Phospho-D-ribosyl)-ATP. Reaction R01071.
2. 1-(5-Phospho-D-ribosyl)-ATP => Phosphoribosyl-AMP. Reaction R04035.
3. Phosphoribosyl-AMP => 5-(5-Phospho-D-ribosylaminoformimino)-1-(5-phosphoribosyl)-imidazole-4-carboxamide. Phosphoribosyl-AMP + H2O <=> 5-(5-Phospho-D-ribosylaminoformimino)-1-(5-phosphoribosyl)-imidazole-4-carboxamide (R04037, EC 3.5.4.19). Catalysed by phosphoribosyl-AMP cyclohydrolase: hisI (IV89_001830).
4. 5-(5-Phospho-D-ribosylaminoformimino)-1-(5-phosphoribosyl)-imidazole-4-carboxamide <=> N-(5'-Phospho-D-1'-ribulosylformimino)-5-amino-1-(5''-phospho-D-ribosyl)-4-imidazolecarboxamide (R04640, EC 5.3.1.16). Catalysed by phosphoribosylformimino-5-aminoimidazole carboxamide ribotide isomerase: hisA (IV89_001324).
5. N-(5'-Phospho-D-1'-ribulosylformimino)-5-amino-1-(5''-phospho-D-ribosyl)-4-imidazolecarboxamide => D-erythro-1-(Imidazol-4-yl)glycerol 3-phosphate. N-(5'-Phospho-D-1'-ribulosylformimino)-5-amino-1-(5''-phospho-D-ribosyl)-4-imidazolecarboxamide + L-Glutamine <=> D-erythro-1-(Imidazol-4-yl)glycerol 3-phosphate + 1-(5'-Phosphoribosyl)-5-amino-4-imidazolecarboxamide + L-Glutamate (R04558, EC 4.3.2.10). Catalysed by imidazole glycerol-phosphate synthase subunit HisF: hisF (IV89_001323); imidazole glycerol-phosphate synthase subunit HisH: hisH (IV89_001327).
6. D-erythro-1-(Imidazol-4-yl)glycerol 3-phosphate => 3-(Imidazol-4-yl)-2-oxopropyl phosphate. D-erythro-1-(Imidazol-4-yl)glycerol 3-phosphate <=> 3-(Imidazol-4-yl)-2-oxopropyl phosphate + H2O (R03457, EC 4.2.1.19). Catalysed by imidazoleglycerol-phosphate dehydratase: hisB (IV89_001328).
7. 3-(Imidazol-4-yl)-2-oxopropyl phosphate => L-Histidinol phosphate. L-Histidinol phosphate + 2-Oxoglutarate <=> 3-(Imidazol-4-yl)-2-oxopropyl phosphate + L-Glutamate (R03243, EC 2.6.1.9). Catalysed by histidinol-phosphate aminotransferase: IV89_001009, IV89_001172.
8. L-Histidinol phosphate => L-Histidinol. Reaction R03013.
9. L-Histidinol => L-Histidinal. L-Histidinol + NAD+ <=> L-Histidinal + NADH + H+ (R03012, EC 1.1.1.23). Catalysed by histidinol dehydrogenase: hisD (IV89_002652).
10. L-Histidinal => L-Histidine. L-Histidinal + H2O + NAD+ <=> L-Histidine + NADH + H+ (R01163, EC 1.1.1.23). Catalysed by histidinol dehydrogenase: hisD.

Reaction sequence 10:
1. Chorismate <=> Prephenate (R01715, EC 5.4.99.5). Catalysed by chorismate mutase: IV89_000798.
2. Prephenate => Phenylpyruvate. Prephenate <=> Phenylpyruvate + H2O + CO2 (R01373, EC 4.2.1.51). Catalysed by prephenate dehydratase: IV89_000768.
3. Phenylpyruvate => L-Phenylalanine. L-Phenylalanine + 2-Oxoglutarate <=> Phenylpyruvate + L-Glutamate (R00694, EC 2.6.1.1, 2.6.1.9). Catalysed by aspartate aminotransferase: IV89_002350; aspartate aminotransferase: IV89_002497, IV89_003108; histidinol-phosphate aminotransferase: IV89_001009, IV89_001172.

Reaction sequence 11 (genes listed for only part of it):
1. Pyruvate => (R)-2-Methylmalate. Reaction R07399.
2. (R)-2-Methylmalate => 2-Methylmaleate. (R)-2-Methylmalate <=> 2-Methylmaleate + H2O (R03896, EC 4.2.1.35). Catalysed by 3-isopropylmalate/(R)-2-methylmalate dehydratase large subunit: leuC (IV89_000109), leuC (IV89_003133); 3-isopropylmalate/(R)-2-methylmalate dehydratase small subunit: leuD (IV89_000110), leuD (IV89_003134).
3. 2-Methylmaleate => D-erythro-3-Methylmalate. 2-Methylmaleate + H2O <=> D-erythro-3-Methylmalate (R03898, EC 4.2.1.35). Catalysed by 3-isopropylmalate/(R)-2-methylmalate dehydratase large subunit: leuC; 3-isopropylmalate/(R)-2-methylmalate dehydratase small subunit: leuD.
4. D-erythro-3-Methylmalate => 2-Oxobutanoate. 2-Oxobutanoate + CO2 + NADH + H+ <=> D-erythro-3-Methylmalate + NAD+ (R00994, EC 1.1.1.85). Catalysed by 3-isopropylmalate dehydrogenase: leuB (IV89_003137).

Reaction sequence 12 (genes listed for only part of it):
1. 3-Phospho-D-glycerate <=> 3-Phosphonooxypyruvate. Reaction R01513.
2. 3-Phosphonooxypyruvate <=> O-Phospho-L-serine. O-Phospho-L-serine + 2-Oxoglutarate <=> 3-Phosphonooxypyruvate + L-Glutamate (R04173, EC 2.6.1.52). Catalysed by phosphoserine aminotransferase: IV89_000728.
3. O-Phospho-L-serine => L-Serine. O-Phospho-L-serine + H2O <=> L-Serine + Orthophosphate (R00582, EC 3.1.3.3). Catalysed by phosphoserine phosphatase: serB (IV89_000480).

Further reactions:
- LL-2,6-Diaminoheptanedioate <=> meso-2,6-Diaminoheptanedioate (R02735, EC 5.1.1.7). Catalysed by diaminopimelate epimerase: IV89_003172.
- 2,3,4,5-Tetrahydrodipicolinate => N-Succinyl-2-L-amino-6-oxoheptanedioate. Succinyl-CoA + 2,3,4,5-Tetrahydrodipicolinate + H2O <=> CoA + N-Succinyl-2-L-amino-6-oxoheptanedioate (R04365, EC 2.3.1.117). Catalysed by 2,3,4,5-tetrahydropyridine-2,6-dicarboxylate N-succinyltransferase: dapD (IV89_000486).
- L-Cystathionine => L-Homocysteine. L-Cystathionine + H2O <=> L-Homocysteine + Ammonia + Pyruvate (R01286, EC 4.4.1.13). Catalysed by cysteine-S-conjugate beta-lyase: IV89_000814.
- N-Acetyl-L-citrulline => L-Citrulline. N-Acetyl-L-citrulline + H2O <=> Acetate + L-Citrulline (R09107, EC 3.5.1.16). Catalysed by acetylornithine deacetylase: argE.
- L-Arginine => L-Ornithine + Urea. L-Arginine + H2O <=> L-Ornithine + Urea (R00551, EC 3.5.3.1). Catalysed by arginase: rocF (IV89_001893).
- D-Fructose 1,6-bisphosphate <=> D-Glyceraldehyde 3-phosphate. D-Fructose 1,6-bisphosphate <=> Glycerone phosphate + D-Glyceraldehyde 3-phosphate (R01068, EC 4.1.2.13). Catalysed by fructose-bisphosphate aldolase, class I: IV89_001679.
- Prephenate => 3-(4-Hydroxyphenyl)pyruvate. Prephenate + NAD+ <=> 3-(4-Hydroxyphenyl)pyruvate + CO2 + NADH + H+ (R01728, EC 1.3.1.12). Catalysed by cyclohexadieny/prephenate dehydrogenase: IV89_001010.
- 3-(4-Hydroxyphenyl)pyruvate => L-Tyrosine. L-Tyrosine + 2-Oxoglutarate <=> 3-(4-Hydroxyphenyl)pyruvate + L-Glutamate (R00734, EC 2.6.1.1, 2.6.1.9). Catalysed by aspartate aminotransferase: IV89_002350; aspartate aminotransferase: IV89_002497, IV89_003108; histidinol-phosphate aminotransferase: IV89_001009, IV89_001172.
- L-Arogenate => L-Tyrosine. L-Arogenate + NAD+ <=> L-Tyrosine + CO2 + NADH + H+ (R00732, EC 1.3.1.43). Catalysed by cyclohexadieny/prephenate dehydrogenase: IV89_001010.
- L-Arogenate => L-Phenylalanine. L-Arogenate <=> L-Phenylalanine + H2O + CO2 (R00691, EC 4.2.1.51). Catalysed by prephenate dehydratase: IV89_000768.
- L-Serine => O-Acetyl-L-serine. L-Serine + Acetyl-CoA <=> O-Acetyl-L-serine + CoA (R00586, EC 2.3.1.30). Catalysed by serine O-acetyltransferase: cysE (IV89_002104).
- Pyruvate => Oxaloacetate. ATP + Pyruvate + HCO3- <=> ADP + Orthophosphate + Oxaloacetate (R00344, EC 6.4.1.1). Catalysed by pyruvate carboxylase: IV89_001394.
- alpha-Isopropylmalate => (2R,3S)-3-Isopropylmalate. (2R,3S)-3-Isopropylmalate <=> alpha-Isopropylmalate (R10170, EC 4.2.1.33). Catalysed by 3-isopropylmalate/(R)-2-methylmalate dehydratase large subunit: leuC; 3-isopropylmalate/(R)-2-methylmalate dehydratase small subunit: leuD.
- (2R,3S)-3-Isopropylmalate => 4-Methyl-2-oxopentanoate. (2R,3S)-3-Isopropylmalate + NAD+ <=> 4-Methyl-2-oxopentanoate + CO2 + NADH + H+ (R10052, EC 1.1.1.85). Catalysed by 3-isopropylmalate dehydrogenase: leuB.
- L-Aspartate <=> Oxaloacetate. L-Aspartate + 2-Oxoglutarate <=> Oxaloacetate + L-Glutamate (R00355, EC 2.6.1.1). Catalysed by aspartate aminotransferase: IV89_002350; aspartate aminotransferase: IV89_002497, IV89_003108.
- L-Glutamate => L-Glutamine. ATP + L-Glutamate + Ammonia <=> ADP + Orthophosphate + L-Glutamine (R00253, EC 6.3.1.2). Catalysed by glutamine synthetase: IV89_000940, glnA (IV89_002200), IV89_002317, IV89_002319.
- L-Glutamine => L-Glutamate. 2 L-Glutamate + NADP+ <=> L-Glutamine + 2-Oxoglutarate + NADPH + H+ (R00114, EC 1.4.1.13). Catalysed by glutamate synthase (NADPH) large chain: gltB (IV89_003207); glutamate synthase (NADPH) small chain: IV89_003208.
- L-Threonine <=> Glycine. L-Threonine <=> Glycine + Acetaldehyde (R00751, EC 4.1.2.48). Catalysed by threonine aldolase: IV89_001029.
- L-Histidinol => L-Histidine. L-Histidinol + 2 NAD+ + H2O <=> L-Histidine + 2 NADH + 2 H+ (R01158, EC 1.1.1.23). Catalysed by histidinol dehydrogenase: hisD.
- L-Leucine <=> 4-Methyl-2-oxopentanoate. L-Leucine + 2-Oxoglutarate <=> 4-Methyl-2-oxopentanoate + L-Glutamate (R01090, EC 2.6.1.42). Catalysed by branched-chain amino acid aminotransferase: IV89_003186.

Name of this pathway: Biosynthesis of amino acids - Sulfitobacter sp. CB2047
KEGG pathway sulb01230
Class: Pathway map

Modules complete in this genome:
- Valine/isoleucine biosynthesis, pyruvate => valine / 2-oxobutanoate => isoleucine (M00019)
- Cysteine biosynthesis, serine => cysteine (M00021)
- Shikimate pathway, phosphoenolpyruvate + erythrose-4P => chorismate (M00022)
- Tryptophan biosynthesis, chorismate => tryptophan (M00023)
- Ornithine biosynthesis, glutamate => ornithine (M00028)
- Citrate cycle, first carbon oxidation, oxaloacetate => 2-oxoglutarate (M00010)
- Glycolysis, core module involving three-carbon compounds (M00002)
- Pentose phosphate pathway, non-oxidative phase, fructose-6P => ribose-5P (M00007)
- Lysine biosynthesis, succinyl-DAP pathway, aspartate => lysine (M00016)
- Isoleucine biosynthesis, threonine => 2-oxobutanoate => isoleucine (M00570)
- Leucine biosynthesis, 2-oxoisovalerate => 2-oxoisocaproate (M00432)
- Arginine biosynthesis, ornithine => arginine (M00844)
